Fructose and mannose metabolism in Ornithobacterium rhinotracheale DSM 15997
Subsystem of KBase model GCF_000265465.1, a genome-scale metabolic model of Ornithobacterium rhinotracheale DSM 15997. It holds 3 reactions and 4 genes.
The model file names no subsystems; reactions are grouped by the subsystem or pathway that their identifiers have in BiGG, VMH, KEGG or MetaCyc, so a group may be only a fragment of its pathway.

- D-fructose-1-phosphate ⇌ Glycerone-phosphate + D-Glyceraldehyde in the cytosol. D-Fructose 1-phosphate D-glyceraldehyde-3-phosphate-lyase (EC 4.1.2.13), encoded by fbaA. KEGG R02568.
- D-mannose-6-phosphate ⇌ D-Mannose1-phosphate in the cytosol. D-Mannose 6-phosphate 1,6-phosphomutase (EC 5.4.2.8), encoded by ORNRH_RS00805 and glmM. KEGG R01818.
- GDP + D-Mannose1-phosphate ⇌ Phosphate + GDP-mannose in the cytosol. GDP:D-mannose-1-phosphate guanylyltransferase (EC 2.7.7.22), encoded by ORNRH_RS04570. KEGG R00883.

Genes: fbaA, ORNRH_RS04570, ORNRH_RS00805, glmM